Methionine and cysteine metabolism in Bacillus cereus 95
Subsystem of AGORA2 Bacillus cereus 95, a genome-scale metabolic model of Bacillus cereus 95, version 2.01. It holds 36 reactions and 78 genes.

reaction | equation | compartment | EC | gene rule | PMID
HKMPPI: 2-Hydroxy-3-keto-5-methylthiopentenyl-1-phosphate isomerase | 2-Hydroxy-3-keto-5-methylthiopentenyl-1-phosphate => 2,3-diketo-5-methylthio-1-phosphopentane | cytosol | 5.3.2.5 | BCERE0016_RS20905 or WP_000014199.1 | -
DKMPPD3: Acireductone Synthase (Homo Sapiens) | 2,3-diketo-5-methylthio-1-phosphopentane + Water => 1,2-Dihydroxy-5-(Methylthio)Pent-1-En-3-One + proton + hydrogenphosphate | cytosol | - | WP_000027476.1 or BCERE0016_RS20900 | -
DKMPPD2: Acireductone Dixoygenase 1 (Homo Sapiens) | 1,2-Dihydroxy-5-(Methylthio)Pent-1-En-3-One + O2 => 2-keto-4-methylthiobutyrate + Formate + proton | cytosol | - | BCERE0016_RS20890 | -
UNK3: 2-keto-4-methylthiobutyrate transamination | 2-keto-4-methylthiobutyrate + L-glutamate => 2-Oxoglutarate + L-methionine | cytosol | 2.6.1.5, 2.6.1.57 | BCERE0016_RS20910 | -
METAT: Methionine Adenosyltransferase | ATP + Water + L-methionine => S-Adenosyl-L-methionine + hydrogenphosphate + Diphosphate | cytosol | 2.5.1.6 | BCERE0016_RS23960 | -
5MTHCYST: Methyltransferase | 5 Methyltetrahydropteroyltri L glutamate + S-Adenosyl-L-homocysteine + proton <=> S-Adenosyl-L-methionine + Tetrahydropteroyltri L glutamate | cytosol | 2.1.1.- | BCERE0016_RS19660 or WP_001007635.1 | -
AMETDNAMT: S-Adenosyl-L-methionine DNA cytosine-5--methyltransferase | S-Adenosyl-L-methionine + DNA cytosine => S-Adenosyl-L-homocysteine + DNA 5-methylcytosine + proton | cytosol | - | BCERE0016_RS23315 | -
AHC: Adenosylhomocysteinase | S-Adenosyl-L-homocysteine + Water <=> Adenosine + L-homocysteine | cytosol | 3.3.1.1 | BCERE0016_RS08145 or WP_000844895.1 or WP_000816782.1 or WP_033641579.1 or WP_000798745.1 or BCERE0016_RS01935 or WP_000589748.1 or BCERE0016_RS10515 or BCERE0016_RS14530 or WP_001007275.1 or WP_000709765.1 or BCERE0016_RS14525 or WP_000700656.1 or BCERE0016_RS21305 or BCERE0016_RS16055 or WP_001064620.1 or BCERE0016_RS29470 or WP_000806338.1 | -
AHSERL3: O-Acetyl-L-homoserine acetate-lyase | O-Acetyl-L-homoserine + Reduced thioredoxin + thiosulfate(2-) <=> Acetate + proton + L-homocysteine + Sulfite + Oxidized thioredoxin | cytosol | 2.5.1.49 | BCERE0016_RS26735 or BCERE0016_RS21315 | -
CYSS3r: cysteine synthase (Thiosulfate) | O-Acetyl-L-serine + Reduced thioredoxin + thiosulfate(2-) <=> Acetate + L-cysteine + proton + Sulfite + Oxidized thioredoxin | cytosol | 2.5.1.47 | BCERE0016_RS28525 or BCERE0016_RS09065 or BCERE0016_RS00310 or WP_001103859.1 | -
CYSDS: Cysteine Desulfhydrase | L-cysteine + Water => Hydrogen sulfide + Ammonium + Pyruvate | cytosol | 4.4.1.1 | BCERE0016_RS23330 or (WP_001175846.1 or WP_001201906.1 or WP_000122276.1 or BCERE0016_RS21310 or BCERE0016_RS24480) | -
CYSS: cysteine synthase | O-Acetyl-L-serine + Hydrogen sulfide => Acetate + L-cysteine + proton | cytosol | 2.5.1.47 | 526979.3.1771_5.peg or 526979.3.1989_5.peg or 526979.3.5087_8.peg | -
METB1: O-Acetyl-L-homoserine succinate-lyase (adding cysteine) | O-Acetyl-L-homoserine + L-cysteine => Acetate + L-cystathionine + proton | cytosol | 2.5.1.48 | 526979.3.4683.peg | -
CYSTGL: Cystathionine G-Lyase | L-cystathionine + Water => 2-Oxobutanoate + L-cysteine + Ammonium | cytosol | 4.4.1.1 | BCERE0016_RS23330 | -
SHSL1r: O-succinylhomoserine lyase reversible | L-cysteine + O-Succinyl-L-homoserine <=> L-cystathionine + proton + Succinate | cytosol | 4.2.99.9 | BCERE0016_RS21315 or WP_000103885.1 | -
SHSL2: O-succinylhomoserine lyase (H2S), irreversible | Hydrogen sulfide + O-Succinyl-L-homoserine => proton + L-homocysteine + Succinate | cytosol | 4.2.99.9 | BCERE0016_RS26735 | -
CYSTS: Cystathionine Beta-Synthase | L-homocysteine + L-serine => L-cystathionine + Water | cytosol | 4.2.1.22 | 526979.3.1771_5.peg or 526979.3.1989_5.peg or 526979.3.5087_8.peg | -
METS: Methionine Synthase | 5-Methyltetrahydrofolate + L-homocysteine => proton + L-methionine + 5,6,7,8-Tetrahydrofolate | cytosol | 2.1.1.13 | 526979.3.4685.peg | -
METGL: methionine g lyase | Water + L-methionine => 2-Oxobutanoate + Methanethiol + Ammonium | cytosol | 4.4.1.11 | WP_001046581.1 | -
METML: L-methionine methanethiol-lyase | L-methionine <=> 2-Aminobut-2-enoate + Methanethiol | cytosol | - | WP_001046581.1 | -
METSOXR1r: L-methionine-S-oxide reductase, reversible | L-Methionine Sulfoxide + Reduced thioredoxin <=> Water + L-methionine + Oxidized thioredoxin | cytosol | 1.8.4.13, 1.8.4.14 | BCERE0016_RS09115 or BCERE0016_RS26880 | -
MTHPTGHM: 5 methyltetrahydropteroyltriglutamate homocysteine S methyltransferase | 5 Methyltetrahydropteroyltri L glutamate + L-homocysteine => L-methionine + Tetrahydropteroyltri L glutamate | cytosol | 2.1.1.14 | 526979.3.4343_18.peg | -
SLBSL: 3-sulfolactate bisulfite-lyase | 3-Sulfolactate <=> proton + Pyruvate + Sulfite | cytosol | - | WP_000349666.1 or BCERE0016_RS04025 or WP_003168681.1 or BCERE0016_RS25980 | -
HMR_6515: 3-Mercaptopyruvate:Cyanide Sulfurtransferase | 3-mercaptopyruvate + Sulfite => Pyruvate + thiosulfate(2-) | cytosol | 2.8.1.2 | WP_000815862.1 or BCERE0016_RS20500 | -
AHCYSNS_r: S-adenosylhomocysteine nucleosidase reversible | S-Adenosyl-L-homocysteine + Water <=> Adenine + S-Ribosyl-L-homocysteine | cytosol | 3.2.2.9 | (WP_000218300.1 or BCERE0016_RS14095 or BCERE0016_RS12065 or BCERE0016_RS23320) and (BCERE0016_RS14095 or BCERE0016_RS12065 or BCERE0016_RS23320) | -
RHCCE: S-ribosylhomocysteine cleavage enzyme | S-Ribosyl-L-homocysteine => 4,5-dihydroxy-2,3-pentanedione + L-homocysteine | cytosol | 4.4.1.21 | BCERE0016_RS23825 or WP_001141369.1 | -
AMETNMT: S-adenosyl-L-methionine:(S)-corytuberine N-methyltransferase | S-Adenosyl-L-methionine + (S)-Corytuberine <=> S-Adenosyl-L-homocysteine + Magnoflorine | cytosol | - | BCERE0016_RS06090 | -
AMTH3A3CPT: S-adenosyl-L-methionine:S-adenosyl-L-methionine 3-amino-3-carboxypropyltransferase | 3 S-Adenosyl-L-methionine <=> 3 5-Methylthioadenosine + 4 proton + Nicotianamine | cytosol | - | WP_001103859.1 or BCERE0016_RS00310 or BCERE0016_RS28525 or BCERE0016_RS09065 | -
HSERTA: homoserine O-trans-acetylase | Acetyl-CoA + L-homoserine <=> O-Acetyl-L-homoserine + Coenzyme A | cytosol | 2.3.1.31 | 526979.3.5179.peg | -
HSST: homoserine O-succinyltransferase | L-homoserine + Succinyl-CoA => Coenzyme A + O-Succinyl-L-homoserine | cytosol | 2.3.1.46 | 526979.3.5784.peg | -
SHSL4: O-succinylhomoserine lyase (elimination) | Water + O-Succinyl-L-homoserine => 2-Oxobutanoate + proton + Ammonium + Succinate | cytosol | - | WP_000103885.1 or BCERE0016_RS21315 | -
MCLOR: 3-Mercaptolactate:NAD+ Oxidoreductase | 3-Mercaptolactate + Nicotinamide adenine dinucleotide <=> proton + 3-mercaptopyruvate + Nicotinamide adenine dinucleotide - reduced | cytosol | 1.1.1.27 | BCERE0016_RS09470 or WP_000715326.1 or BCERE0016_RS24040 or BCERE0016_RS25085 or WP_000820659.1 or WP_000715339.1 | -
MCPST: 3-Mercaptopyruvate Sulfurtransferase | hydrogen cyanide + 3-mercaptopyruvate => proton + Pyruvate + thiocyanate | cytosol | 2.8.1.2 | WP_000815862.1 or BCERE0016_RS20500 | -
RE3009C | Phosphoadenosine phosphosulfate + Reduced thioredoxin => 2 proton + adenosine 3,5-bismonophosphate(4-) + Sulfite + Oxidized thioredoxin | cytosol | - | BCERE0016_RS07245 and BCERE0016_RS07245 | -
SERATi: Serine acetyltransferase (EC 2.3.1.30) | Acetyl-CoA + L-serine => O-Acetyl-L-serine + Coenzyme A | cytosol | 2.3.1.30 | 526979.3.2212_1.peg or 526979.3.4291_3.peg | -
r0060: L-Serine Ammonia-Lyase Ec:4.3.1.17 | L-serine => Ammonium + Pyruvate | cytosol | 4.3.1.17 | (BCERE0016_RS16030 or BCERE0016_RS20385) and (BCERE0016_RS16025 or BCERE0016_RS20390) | -

Genes: BCERE0016_RS19660, WP_001007635.1, BCERE0016_RS08145, WP_000844895.1, WP_000816782.1, WP_033641579.1, WP_000798745.1, BCERE0016_RS01935, WP_000589748.1, BCERE0016_RS10515, BCERE0016_RS14530, WP_001007275.1, WP_000709765.1, BCERE0016_RS14525, WP_000700656.1, BCERE0016_RS21305, BCERE0016_RS16055, WP_001064620.1, BCERE0016_RS29470, WP_000806338.1, WP_000218300.1, BCERE0016_RS14095, BCERE0016_RS12065, BCERE0016_RS23320, BCERE0016_RS26735, BCERE0016_RS21315, BCERE0016_RS23315, BCERE0016_RS06090, WP_001103859.1, BCERE0016_RS00310, BCERE0016_RS28525, BCERE0016_RS09065, BCERE0016_RS23330, WP_001175846.1, WP_001201906.1, WP_000122276.1, BCERE0016_RS21310, BCERE0016_RS24480, 526979.3.1771_5.peg, 526979.3.1989_5.peg, 526979.3.5087_8.peg, BCERE0016_RS20890, WP_000027476.1, BCERE0016_RS20900, BCERE0016_RS20905, WP_000014199.1, WP_000815862.1, BCERE0016_RS20500, 526979.3.5179.peg, 526979.3.5784.peg, BCERE0016_RS09470, WP_000715326.1, BCERE0016_RS24040, BCERE0016_RS25085, WP_000820659.1, WP_000715339.1, BCERE0016_RS23960, 526979.3.4683.peg, WP_001046581.1, 526979.3.4685.peg, BCERE0016_RS09115, BCERE0016_RS26880, 526979.3.4343_18.peg, BCERE0016_RS07245, BCERE0016_RS23825, WP_001141369.1, 526979.3.2212_1.peg, 526979.3.4291_3.peg, WP_000103885.1, WP_000349666.1, BCERE0016_RS04025, WP_003168681.1, BCERE0016_RS25980, BCERE0016_RS20910, BCERE0016_RS16030, BCERE0016_RS20385, BCERE0016_RS16025, BCERE0016_RS20390